Biotin metabolism in Marinomonas posidonica (strain CECT 7376 / NCIMB 14433 / IVIA-Po-181)
Subsystem of Path2Models BMID000000141365, a genome-scale metabolic model of Marinomonas posidonica (strain CECT 7376 / NCIMB 14433 / IVIA-Po-181). It holds 16 reactions and 22 genes.
The model assigns no subsystems; reactions are grouped by the KEGG pathway of their KEGG reaction, so a group may be only a fragment of its pathway. Arrows are two-way because the pipeline did not curate directions.

reaction | equation | compartment | EC | gene rule | PMID
Biotinyl-5'-AMP:apo-[carboxylase] ligase (AMP-forming) | H(+) + AMP + Holo-[carboxylase] ⇌ biotinyl-5'-AMP + Apo-[carboxylase] | intracellular | 6.3.4.10, 6.3.4.11, 6.3.4.15, 6.3.4.9 | Mar181_3383 | -
biotin:CoA ligase (AMP-forming) | H(+) + ATP + biotin ⇌ diphosphate(3-) + biotinyl-5'-AMP | intracellular | 6.2.1.11, 6.3.4.10, 6.3.4.11, 6.3.4.15, 6.3.4.9 | Mar181_3383 | -
6-Carboxyhyxanoate:CoA ligase (AMP-forming) | diphosphate(3-) + AMP + pimeloyl-CoA(5-) ⇌ CoA + pimelate(2-) + ATP | intracellular | 6.2.1.14 | MetaCyc_GI6N_828_MONOMER | -
7,8-Diaminononanoate:carbon-dioxide cyclo-ligase | 3 H(+) + dethiobiotin(1-) + ADP + phosphate ⇌ 7,8-diaminononanoate cation + CO(2) + ATP | intracellular | 6.3.3.3 | Mar181_0800 or MetaCyc_GI6N_831_MONOMER | -
6-Carboxyhexanoyl-CoA:L-alanine C-carboxyhexanoyltransferase (decarboxylating) | H(+) + L-alanine zwitterion + pimeloyl-CoA(5-) ⇌ 8-amino-7-oxononanoic acid zwitterion + CoA + CO(2) | intracellular | 2.3.1.47 | Mar181_0797 or MetaCyc_GI6N_828_MONOMER or MetaCyc_GI6N_2320_MONOMER | -
S-Adenosyl-L-methionine:8-amino-7-oxononanoate aminotransferase | 8-amino-7-oxononanoic acid zwitterion + S-adenosyl-L-methionine ⇌ 7,8-diaminononanoate cation + S-adenosyl-4-methylthio-2-oxobutanoate | intracellular | 2.6.1.62 | Mar181_0794 or MetaCyc_GI6N_825_MONOMER or MetaCyc_GI6N_1549_MONOMER or MetaCyc_GI6N_2599_MONOMER | -
RXN-11484.c | 8-amino-7-oxononanoic acid zwitterion + CO(2) + holo-[acyl-carrier protein] ⇌ Pimelyl-[acyl-carrier protein] + L-alanine zwitterion | intracellular | 2.3.1.47 | Mar181_0797 | -
pimelyl-[acyl-carrier protein] methyl ester hydrolase | Pimelyl-[acyl-carrier protein] + methanol ⇌ Pimelyl-[acyl-carrier protein] methyl ester + H2O | intracellular | 3.1.1.85 | Mar181_0798 | -
glutaryl-[acp]-methyl-ester:malonyl-[acyl-carrier protein] C-acyltransferase (decarboxylating) | CO(2) + holo-[acyl-carrier protein] + 3-Ketopimeloyl-[acp] methyl ester ⇌ carboxyacetyl-[acyl-carrier protein] + Glutaryl-[acp] methyl ester | intracellular | 2.3.1.179, 2.3.1.41 | Mar181_0548 or Mar181_3309 or Mar181_0021 or Mar181_0545 or Mar181_1853 | -
S-adenosyl-L-methionine:malonyl-CoA O-methyltransferase | H(+) + S-adenosyl-L-homocysteine + Malonyl-[acp] methyl ester ⇌ S-adenosyl-L-methionine + carboxyacetyl-[acyl-carrier protein] | intracellular | 2.1.1.197 | Mar181_0799 | -
dethiobiotin:sulfur sulfurtransferase | 2 H(+) + dethiobiotin(1-) + 2 S-adenosyl-L-methionine + 2 e(-) + a sulfur acceptor ⇌ biotin + 2 5'-deoxyadenosine + 2 L-methionine zwitterion | intracellular | 2.8.1.6 | Mar181_0796 | -
malonyl-[acyl-carrier protein]-methyl-ester:malonyl-[acyl-carrier protein] C-acyltransferase | CO(2) + holo-[acyl-carrier protein] + 3-Ketoglutaryl-[acp] methyl ester ⇌ carboxyacetyl-[acyl-carrier protein] + Malonyl-[acp] methyl ester | intracellular | 2.3.1.179, 2.3.1.41 | Mar181_0548 or Mar181_3309 or Mar181_0021 or Mar181_0545 or Mar181_1853 | -
3-hydroxyglutaryl-[acp]-methyl-ester:NADP+ oxidoreductase | H(+) + NADPH + 3-Ketoglutaryl-[acp] methyl ester ⇌ NADP(+) + 3-Hydroxyglutaryl-[acp] methyl ester | intracellular | 1.1.1.100 | Mar181_0546 or Mar181_1855 or Mar181_3160 | -
3-hydroxyglutaryl-[acp]-methyl-ester hydro-lyase | H2O + Enoylglutaryl-[acp] methyl ester ⇌ 3-Hydroxyglutaryl-[acp] methyl ester | intracellular | 4.2.1.59 | Mar181_2619 | -
3-hydroxypimeloyl-[acp]-methyl-ester:NADP+ oxidoreductase | H(+) + NADPH + 3-Ketopimeloyl-[acp] methyl ester ⇌ NADP(+) + 3-Hydroxypimeloyl-[acp] methyl ester | intracellular | 1.1.1.100 | Mar181_0546 or Mar181_1855 or Mar181_3160 | -
3-hydroxypimeloyl-[acp]-methyl-ester hydro-lyase | H2O + Enoylpimeloyl-[acp] methyl ester ⇌ 3-Hydroxypimeloyl-[acp] methyl ester | intracellular | 4.2.1.59 | Mar181_2619 | -

Genes: Mar181_3383, Mar181_0796, Mar181_0800, MetaCyc_GI6N_831_MONOMER, Mar181_0794, MetaCyc_GI6N_825_MONOMER, MetaCyc_GI6N_1549_MONOMER, MetaCyc_GI6N_2599_MONOMER, Mar181_0797, MetaCyc_GI6N_828_MONOMER, MetaCyc_GI6N_2320_MONOMER, Mar181_0798, Mar181_0799, Mar181_0546, Mar181_1855, Mar181_3160, Mar181_2619, Mar181_0548, Mar181_3309, Mar181_0021, Mar181_0545, Mar181_1853